Threonine and Lysine Metabolism in an organism or community that the file does not name
Subsystem of SRR9205716.asm1 (Gibbons-Lab/2021_microbiome_course_data), a genome-scale metabolic model of an organism or community that the file does not name. It holds 16 reactions and 22 genes.
The model file names no subsystems; reactions are grouped by the subsystem or pathway that their identifiers have in BiGG, VMH, KEGG or MetaCyc, so a group may be only a fragment of its pathway.

1. Aspartate kinase, EC 2.7.2.4
   L-Aspartate + ATP <-> 4-Phospho-L-aspartate + ADP  (cytosol)
   Genes: k141_53_20 or k141_88_6
   Rhea 23776, 23777; KEGG R00480; MetaNetX MNXR96085

2. Aspartate-semialdehyde dehydrogenase, EC 1.2.1.11
   L-Aspartate 4-semialdehyde + NADP+ + Phosphate <-> 4-Phospho-L-aspartate + H+ + NADPH  (cytosol)
   Genes: k141_99_165
   Rhea 24284, 24285; KEGG R02291; MetaNetX MNXR96039

3. L-allo-threonine dehydrogenase, EC 1.1.1.381
   L-Allo-threonine + NADP+ <-> L-2-Amino-3-oxobutanoate + H+ + NADPH  (cytosol)
   Genes: k141_29_31
   Rhea 30055, 30056; KEGG R10851; MetaNetX MNXR96121

4. Homoserine dehydrogenase (NADPH), EC 1.1.1.3
   L-Homoserine + NADP+ <-> L-Aspartate 4-semialdehyde + H+ + NADPH  (cytosol)
   Genes: k141_88_6
   Rhea 15761, 15762; KEGG R01775; MetaNetX MNXR100734

5. Dihydrodipicolinate synthase
   L-Aspartate 4-semialdehyde + Pyruvate -> 2,3-Dihydrodipicolinate + 2 H2O + H+  (cytosol)
   Genes: k141_126_4
   Rhea 14845, 14846; MetaNetX MNXR125801

6. Dihydrodipicolinate reductase (NADPH), EC 1.3.1.26
   2,3-Dihydrodipicolinate + H+ + NADPH -> NADP+ + 2,3,4,5-Tetrahydrodipicolinate  (cytosol)
   Genes: k141_93_53
   MetaNetX MNXR134418

7. Tetrahydrodipicolinate succinylase, EC 2.3.1.117
   H2O + Succinyl-CoA + 2,3,4,5-Tetrahydrodipicolinate -> CoA + N-Succinyl-2-L-amino-6-oxoheptanedioate  (cytosol)
   Genes: k141_25_59 or k141_53_130
   Rhea 17325, 17326; KEGG R04365; MetaNetX MNXR104806

8. Succinyldiaminopimelate transaminase, EC 2.6.1.17
   2-Oxoglutarate + N-Succinyl-LL-2,6-diaminoheptanedioate <-> L-Glutamate + N-Succinyl-2-L-amino-6-oxoheptanedioate  (cytosol)
   Genes: k141_102_90 or k141_72_6 or k141_88_23 or k141_97_211 or k141_99_40 or k141_99_426
   Rhea 11960, 11961; KEGG R04475; MetaNetX MNXR104301

9. Homoserine kinase, EC 2.7.1.39
   ATP + L-Homoserine -> ADP + H+ + O-Phospho-L-homoserine  (cytosol)
   Rhea 13985, 13986; KEGG R01771; MetaNetX MNXR100737

10. Threonine synthase, EC 4.2.3.1
   H2O + O-Phospho-L-homoserine -> Phosphate + L-Threonine  (cytosol)
   Genes: k141_88_8
   Rhea 10840, 10841; KEGG R01466; MetaNetX MNXR104846

11. Threonine aldolase, EC 4.1.2.48, 4.1.2.5
   L-Threonine -> Acetaldehyde + Glycine  (cytosol)
   Genes: k141_108_15 or k141_22_4 or k141_94_26
   Rhea 19625, 19626; KEGG R00751; MetaNetX MNXR104833

12. Succinyl-diaminopimelate desuccinylase, EC 3.5.1.18
   H2O + N-Succinyl-LL-2,6-diaminoheptanedioate -> LL-2,6-Diaminoheptanedioate + Succinate  (cytosol)
   Genes: k141_37_151
   Rhea 22608, 22609; KEGG R02734; MetaNetX MNXR104300

13. Diaminopimelate epimerase, EC 5.1.1.7
   LL-2,6-Diaminoheptanedioate <-> Meso-2,6-Diaminoheptanedioate  (cytosol)
   Genes: k141_79_104
   Rhea 15393, 15394; KEGG R02735; MetaNetX MNXR97143

14. Diaminopimelate decarboxylase, EC 4.1.1.20
   Meso-2,6-Diaminoheptanedioate + H+ -> CO2 + L-Lysine  (cytosol)
   Genes: k141_53_19
   Rhea 15101, 15102; KEGG R00451; MetaNetX MNXR97141

15. Lysine decarboxylase, EC 4.1.1.18
   H+ + L-Lysine -> 1,5-Diaminopentane + CO2  (cytosol)
   Genes: k141_35_66
   Rhea 22352, 22353; KEGG R00462; MetaNetX MNXR101256

16. L-allo-Threonine Aldolase
   L-Allo-threonine -> Acetaldehyde + Glycine  (cytosol)
   Genes: k141_108_15 or k141_94_26

Genes: k141_99_165, k141_53_20, k141_88_6, k141_29_31, k141_53_19, k141_79_104, k141_93_53, k141_126_4, k141_35_66, k141_37_151, k141_102_90, k141_72_6, k141_88_23, k141_97_211, k141_99_40, k141_99_426, k141_25_59, k141_53_130, k141_108_15, k141_22_4, k141_94_26, k141_88_8